EMBL GEMs Clostridium leptum DSM 753: Folate biosynthesis
Organism: Clostridium leptum DSM 753
3 reactions and 2 genes.
The model file names no subsystems; reactions are grouped by the subsystem or pathway that their identifiers have in BiGG, VMH, KEGG or MetaCyc, so a group may be only a fragment of its pathway.

1. Dihydroneopterin aldolase
   Dihydroneopterin => Glycolaldehyde + 2 Amino 4 hydroxy 6 hydroxymethyl 7 8 dihydropteridine  (cytosol)
   Genes: WP_003532376.1

2. Dihydropteroate synthase
   4-Aminobenzoate + 2 Amino 4 hydroxy 6 hydroxymethyl 7 8 dihydropteridine => Dihydropteroate + H2O  (cytosol)
   Genes: WP_003532375.1

3. PABB, EC 2.6.1.85
   Chorismate + Ammonium => 4-amino-4-deoxychorismate + H2O  (cytosol)

Genes: WP_003532376.1, WP_003532375.1